One subsystem of AGORA2 Ruminiclostridium thermocellum DSM 2360, a genome-scale metabolic model of Ruminiclostridium thermocellum DSM 2360, version 2.01: 43 reactions and 22 genes.

- AMP + ATP <=> 2 ADP in the cytosol. Adenylate Kinase (EC 2.7.4.3), encoded by LQRI_RS02365.
- ATP => 3,5-cyclic AMP(1-) + Diphosphate in the cytosol. Adenylate Cyclase (EC 4.6.1.1), encoded by LQRI_RS00845 or LQRI_RS00845.
- ADPribose + H2O => AMP + 2 H+ + alpha-D-Ribose 5-phosphate in the cytosol. ADPribose Diphosphatase (EC 3.6.1.13), encoded by LQRI_RS07845.
- L-aspartate + GTP + IMP => N6-(1,2-Dicarboxyethyl)-AMP + GDP + 2 H+ + phosphate in the cytosol. Adenylosuccinate Synthase (EC 6.3.4.4), encoded by LQRI_RS03295.
- H2O + adenosine 3,5-bismonophosphate(4-) => AMP + phosphate in the cytosol. 3, 5-Bisphosphate Nucleotidase (EC 3.1.3.7, 3.1.3.97), no gene assigned.
- ATP + Cytidine => ADP + CMP + H+ in the cytosol. ATPcytidine 5-Phosphotransferase (EC 2.7.1.213, 2.7.1.48), encoded by LQRI_RS09595.
- Cytidine + GTP => CMP + GDP + H+ in the cytosol. cytidine kinase (GTP) (EC 2.7.1.213, 2.7.1.48), encoded by LQRI_RS09595.
- ATP + CMP <=> ADP + CDP in the cytosol. Cytidylate Kinase (CMP) (EC 2.7.4.14, 2.7.4.25), encoded by LQRI_RS07665.
- ATP + CDP <=> ADP + CTP in the cytosol. Nucleoside-Diphosphate Kinase (ATP:CDP) (EC 2.7.4.6), encoded by LQRI_RS07645.
- CTP + H2O + H+ => Ammonium + UTP in the cytosol. dCTP deaminase (EC 3.5.4.13), encoded by LQRI_RS11425.
- ATP + Ammonium + UTP => ADP + CTP + 2 H+ + phosphate in the cytosol. CTP Synthase (NH3) (EC 6.3.4.2), encoded by LQRI_RS13215.
- CTP + Reduced thioredoxin => dCTP + H2O + Oxidized thioredoxin in the cytosol. ribonucleoside-triphosphate reductase (CTP) (EC 1.17.4.2), encoded by LQRI_RS08005.
- dCTP + H2O + H+ => dUTP + Ammonium in the cytosol. dCTP deaminase (EC 3.5.4.13), encoded by LQRI_RS11425.
- ATP + dUDP <=> ADP + dUTP in the cytosol. Nucleoside-Diphosphate Kinase (ATP:dUDP) (EC 2.7.4.6), encoded by LQRI_RS07645.
- ATP + dCDP <=> ADP + dCTP in the cytosol. Nucleoside-Diphosphate Kinase (ATP:dCDP) (EC 2.7.4.6), encoded by LQRI_RS07645.
- Cytidine + UTP => CMP + H+ + UDP in the cytosol. UTPcytidine 5-phosphotransferase (EC 2.7.1.48), encoded by LQRI_RS09595.
- ATP + UDP <=> ADP + UTP in the cytosol. Nucleoside-Diphosphate Kinase (ATP:UDP) (EC 2.7.4.6), encoded by LQRI_RS07645.
- Reduced thioredoxin + UTP => dUTP + H2O + Oxidized thioredoxin in the cytosol. ribonucleoside-triphosphate reductase (UTP) (EC 1.17.4.2), encoded by LQRI_RS08005.
- ATP + dCMP <=> ADP + dCDP in the cytosol. Cytidylate Kinase (dCMP) (EC 2.7.4.13, 2.7.4.14, 2.7.4.25), encoded by LQRI_RS07665.
- ATP + dGMP <=> ADP + dGDP in the cytosol. Deoxyguanylate Kinase (dGMP:ATP) (EC 2.7.4.12, 2.7.4.13, 2.7.4.8), encoded by LQRI_RS04835.
- ATP + dGDP <=> ADP + dGTP in the cytosol. Nucleoside-Diphosphate Kinase (ATP:dGDP) (EC 2.7.4.6), encoded by LQRI_RS07645.
- dGTP + H2O => Deoxyguanosine + triphosphate(5-) in the cytosol. Nucleoside triphosphate tripolyhydrolase (EC 3.1.5.1), encoded by LQRI_RS00270 or LQRI_RS06725.
- AMP + triphosphate(5-) <=> ADP + Diphosphate in the cytosol. adenylate kinase (Inorganic triphosphate) (EC 2.7.4.3), encoded by LQRI_RS02365.
- Deoxyuridine + phosphate <=> 2-Deoxy-D-ribose 1-phosphate + uracil in the cytosol. Deoxyuridine Phosphorylase (EC 2.4.2.1, 2.4.2.2, 2.4.2.3, 2.4.2.4), encoded by (LQRI_RS11925 or LQRI_RS05395) or LQRI_RS07825.
- H2O + IMP + NAD+ => H+ + NADH + Xanthosine 5-phosphate in the cytosol. IMP Dehydrogenase (EC 1.1.1.205), encoded by LQRI_RS07810.
- ATP + L-glutamine + H2O + Xanthosine 5-phosphate => AMP + L-glutamate + GMP + 2 H+ + Diphosphate in the cytosol. GMP Synthase (EC 6.3.5.2), encoded by LQRI_RS09365.
- ATP + GMP <=> ADP + GDP in the cytosol. Guanylate Kinase (GMP:ATP) (EC 2.7.4.8), encoded by LQRI_RS04835.
- dATP + GMP <=> dADP + GDP in the cytosol. guanylate kinase (GMPdATP) (EC 2.7.4.8), encoded by LQRI_RS04835.
- ATP + dADP <=> ADP + dATP in the cytosol. Nucleoside-Diphosphate Kinase (ATP:dADP) (EC 2.7.4.6), encoded by LQRI_RS07645.
- ATP + dAMP(2-) <=> ADP + dADP in the cytosol. ATP:AMP Phosphotransferase Ec:2.7.4.11, encoded by LQRI_RS02365.
- ATP + GDP <=> ADP + GTP in the cytosol. Nucleoside-Diphosphate Kinase (ATP:GDP) (EC 2.7.4.6), encoded by LQRI_RS07645.
- Adenosine + phosphate <=> Adenine + alpha-D-Ribose 1-phosphate in the cytosol. Purine-Nucleoside Phosphorylase (Adenosine) (EC 2.4.2.1), encoded by LQRI_RS11925 or LQRI_RS05395.
- phosphate + xanthosine <=> alpha-D-Ribose 1-phosphate + Xanthine in the cytosol. Purine-Nucleoside Phosphorylase (Xanthosine) (EC 2.4.2.-, 2.4.2.1), encoded by LQRI_RS05395 or LQRI_RS11925.
- ATP + Reduced thioredoxin => dATP + H2O + Oxidized thioredoxin in the cytosol. ribonucleoside-triphosphate reductase (ATP) (EC 1.17.4.2), encoded by LQRI_RS08005.
- GTP + Reduced thioredoxin => dGTP + H2O + Oxidized thioredoxin in the cytosol. ribonucleoside-triphosphate reductase (GTP) (EC 1.17.4.2), encoded by LQRI_RS08005.
- ATP + H+ + sulfate => 5-adenylyl sulfate(2-) + Diphosphate in the cytosol. Sulfate Adenylyltransferase (EC 2.7.7.4), encoded by LQRI_RS00625 or LQRI_RS00630.
- 5-adenylyl sulfate(2-) + ATP => ADP + H+ + Phosphoadenosine phosphosulfate in the cytosol. Adenylyl-Sulfate Kinase (EC 2.7.1.25), encoded by LQRI_RS00630.
- dUMP + 5,10-Methylenetetrahydrofolate => 7,8-Dihydrofolate + dTMP in the cytosol. Thymidylate Synthase (EC 2.1.1.45), encoded by LQRI_RS05270.
- ATP + dTMP => ADP + dTDP in the cytosol. DTMP Kinase (EC 2.7.4.12, 2.7.4.13, 2.7.4.9), encoded by LQRI_RS14165.
- ATP + dTDP <=> ADP + dTTP in the cytosol. Nucleoside-Diphosphate Kinase (ATP:dTDP) (EC 2.7.4.6), encoded by LQRI_RS07645.
- ATP + UMP <=> ADP + UDP in the cytosol. UMP Kinase (EC 2.7.4.14, 2.7.4.22, 2.7.4.4), no gene assigned.
- Cytidine + ITP(3-) => CMP + H+ + IDP(3-) in the cytosol. ITPcytidine 5-phosphotransferase (EC 2.7.4.14), encoded by LQRI_RS07665.
- ATP + IDP(3-) <=> ADP + ITP(3-) in the cytosol. Nucleoside-Diphosphate Kinase (ATP:IDP) (EC 2.7.4.6), encoded by LQRI_RS07645.

Genes: LQRI_RS02365, LQRI_RS00845, LQRI_RS07845, LQRI_RS00630, LQRI_RS03295, LQRI_RS13215, LQRI_RS09595, LQRI_RS07665, LQRI_RS11425, LQRI_RS04835, LQRI_RS14165, LQRI_RS11925, LQRI_RS05395, LQRI_RS07825, LQRI_RS09365, LQRI_RS07810, LQRI_RS07645, LQRI_RS00270, LQRI_RS06725, LQRI_RS08005, LQRI_RS00625, LQRI_RS05270

Subsystem: Nucleotide interconversion